2035835.0 (lanl/friendlyNets): Valine, leucine and isoleucine degradation
Organism: Geodermatophilus chilensis
25 reactions and 46 genes.
The model file names no subsystems; reactions are grouped by the subsystem or pathway that their identifiers have in BiGG, VMH, KEGG or MetaCyc, so a group may be only a fragment of its pathway.

1. Propanoyl-CoA:carbon-dioxide ligase (ADP-forming) (rxn01355_c0), EC 6.4.1.3
   Propionyl-CoA + ATP + H2CO3 → D-methylmalonyl-CoA + ADP + Phosphate + H+  (cytosol)
   Genes: WP_100500384.1 or WP_100500797.1

2. Methylmalonyl-CoA epimerase (rxn01996_c0), EC 5.1.99.1
   L-methylmalonyl-CoA ⇌ D-methylmalonyl-CoA  (cytosol)
   Genes: WP_100499217.1

3. (2S,3S)-3-hydroxy-2-methylbutanoyl-CoA:NAD+ oxidoreductase (rxn02933_c0), EC 1.1.1.178, 1.1.1.35
   2-methyl-3-hydroxy-butyryl-CoA + NAD ⇌ 2-Methylacetoacetyl-CoA + NADH + H+  (cytosol)
   Genes: WP_100501027.1 or WP_100500179.1 or WP_100501732.1 or WP_100501028.1 or WP_100500154.1

4. acetyl-CoA:propanoyl-CoA 2-C-acetyltransferase (rxn00676_c0), EC 2.3.1.16, 2.3.1.9
   Acetyl-CoA + Propionyl-CoA ⇌ CoA + 2-Methylacetoacetyl-CoA  (cytosol)
   Genes: WP_100497410.1 or WP_100497418.1 or WP_100497441.1 or WP_100500755.1 or WP_269799561.1 or WP_100499215.1 or WP_100498968.1 or WP_100500180.1 or WP_100499040.1 or WP_100499796.1 or WP_100497617.1

5. 2-methylpropanoyl-CoA:enzyme N6-(dihydrolipoyl)lysine S-(2-methylpropanoyl)transferase (rxn01925_c0), EC 2.3.1.168
   Dihydrolipoamide + Isobutyryl-CoA ⇌ CoA + S-(2-Methylpropionyl)-dihydrolipoamide  (cytosol)
   Genes: WP_100499479.1

6. rxn07431 (rxn07431_c0), EC 1.2.4.4
   Lipoamide + 2-Methyl-1-hydroxypropyl-TPP ⇌ TPP + S-(2-Methylpropionyl)-dihydrolipoamide  (cytosol)
   Genes: (WP_100499480.1 or WP_100497486.1) and (WP_100497486.1 or WP_100499481.1)

7. rxn07434 (rxn07434_c0), EC 1.2.4.4
   3MOP + TPP + H+ → 2-Methyl-1-hydroxybutyl-TPP + CO2  (cytosol)
   Genes: (WP_100499480.1 or WP_100497486.1) and (WP_100497486.1 or WP_100499481.1)

8. rxn07435 (rxn07435_c0), EC 1.2.4.4
   Lipoamide + 2-Methyl-1-hydroxybutyl-TPP ⇌ S-(2-Methylbutanoyl)-dihydrolipoamide-E + TPP  (cytosol)
   Genes: (WP_100499480.1 or WP_100497486.1) and (WP_100497486.1 or WP_100499481.1)

9. rxn07433 (rxn07433_c0), EC 1.2.4.4
   3-Methyl-1-hydroxybutyl-TPP + Lipoamide ⇌ S-(3-Methylbutanoyl)-dihydrolipoamide-E + TPP  (cytosol)
   Genes: (WP_100499480.1 or WP_100497486.1) and (WP_100497486.1 or WP_100499481.1)

10. rxn07430 (rxn07430_c0), EC 1.2.4.4
   TPP + H+ + 3-Methyl-2-oxobutanoate → CO2 + 2-Methyl-1-hydroxypropyl-TPP  (cytosol)
   Genes: (WP_100499480.1 or WP_100497486.1) and (WP_100497486.1 or WP_100499481.1)

11. rxn07432 (rxn07432_c0), EC 1.2.4.4
   TPP + H+ + 4MOP → CO2 + 3-Methyl-1-hydroxybutyl-TPP  (cytosol)
   Genes: (WP_100499480.1 or WP_100497486.1) and (WP_100497486.1 or WP_100499481.1)

12. 3-methylbutanoyl-CoA:enzyme N6-(dihydrolipoyl)lysine S-(3-methylbutanoyl)transferase (rxn06586_c0), EC 2.3.1.168
   Dihydrolipoamide + Isovaleryl-CoA ⇌ CoA + S-(3-Methylbutanoyl)-dihydrolipoamide-E  (cytosol)
   Genes: WP_100499479.1

13. (S)-2-methylbutanoyl-CoA:enzyme N6-(dihydrolipoyl)lysine S-(2-methylbutanoyl)transferase (rxn06335_c0), EC 2.3.1.168
   Dihydrolipoamide + 2-Methylbutyryl-CoA ⇌ CoA + S-(2-Methylbutanoyl)-dihydrolipoamide-E  (cytosol)
   Genes: WP_100499479.1

14. (S)-3-Hydroxy-3-methylglutaryl-CoA hydro-lyase (trans-3-methylglutaconyl-CoA-forming) (rxn01504_c0), EC 4.2.1.18
   HMG-CoA ⇌ 3-Methylglutaconyl-CoA + H2O  (cytosol)
   Genes: WP_232807016.1

15. L-Isoleucine:2-oxoglutarate aminotransferase (rxn01575_c0), EC 2.6.1.42
   L-Isoleucine + 2-Oxoglutarate ⇌ L-Glutamate + 3MOP  (cytosol)
   Genes: WP_100499726.1 or WP_198588421.1

16. L-Valine:2-oxoglutarate aminotransferase (rxn00903_c0), EC 2.6.1.42, 2.6.1.6
   2-Oxoglutarate + L-Valine ⇌ L-Glutamate + 3-Methyl-2-oxobutanoate  (cytosol)
   Genes: WP_100499726.1 or WP_198588421.1

17. L-Leucine:2-oxoglutarate aminotransferase (rxn00806_c0), EC 2.6.1.42, 2.6.1.6, 2.6.1.67
   2-Oxoglutarate + L-Leucine ⇌ L-Glutamate + 4MOP  (cytosol)
   Genes: WP_100499726.1 or WP_198588421.1

18. L-leucine:NAD+ oxidoreductase(deaminating) (rxn00804_c0), EC 1.4.1.9
   H2O + NAD + L-Leucine ⇌ 4MOP + NADH + NH3 + H+  (cytosol)
   Genes: WP_100499059.1

19. L-Valine:NAD+ oxidoreductase(deaminating) (rxn01045_c0), EC 1.4.1.-, 1.4.1.23, 1.4.1.9
   L-Valine + H2O + NAD ⇌ NADH + NH3 + H+ + 3-Methyl-2-oxobutanoate  (cytosol)
   Genes: WP_100499059.1

20. (S)-3-methyl-2-oxopentanoate:ferredoxin oxidoreductase (decarboxylating; CoA-2-methylbutanoylating) (rxn14109_c0), EC 1.2.7.7
   CoA + 3MOP + 2 Oxidizedferredoxin → CO2 + H+ + 2-Methylbutyryl-CoA + 2 Reducedferredoxin  (cytosol)

21. (S)-3-Hydroxyisobutyryl-CoA hydro-lyase (rxn02949_c0), EC 4.2.1.17
   Methacrylyl-CoA + H2O ⇌ (S)-3-Hydroxyisobutyryl-CoA  (cytosol)
   Genes: WP_100500179.1 or WP_232806712.1 or WP_100497470.1 or WP_100500257.1 or WP_100501024.1 or WP_100497695.1 or WP_100498939.1 or WP_100499094.1 or WP_100499201.1 or WP_100500153.1 or WP_100500574.1 or WP_100501735.1 or WP_100498231.1 or WP_100501772.1

22. (2S,3S)-3-Hydroxy-2-methylbutanoyl-CoA hydro-liase (rxn02934_c0), EC 4.2.1.17
   2-methyl-3-hydroxy-butyryl-CoA ⇌ H2O + Tiglyl-CoA  (cytosol)
   Genes: WP_100500179.1 or WP_232806712.1 or WP_100497470.1 or WP_100500257.1 or WP_100501024.1 or WP_100497695.1 or WP_100498939.1 or WP_100499094.1 or WP_100499201.1 or WP_100500153.1 or WP_100500574.1 or WP_100501735.1 or WP_100498231.1 or WP_100501772.1

23. 3-Methylbutanoyl-CoA:(acceptor) 2,3-oxidoreductase (rxn02866_c0), EC 1.3.8.4, 1.3.99.10, 1.3.99.3
   Dimethylacryloyl-CoA + FADH2 → Isovaleryl-CoA + FAD + H+  (cytosol)
   Genes: WP_100498798.1

24. (R)-Methylmalonyl-CoA CoA-carbonylmutase (rxn00602_c0), EC 5.4.99.2
   L-methylmalonyl-CoA ⇌ Succinyl-CoA  (cytosol)
   Genes: WP_100500570.1 or WP_100500034.1 or WP_100500035.1

25. 3-Methylcrotonoyl-CoA:carbon-dioxide ligase (ADP-forming) (rxn02889_c0), EC 6.4.1.4
   ATP + H2CO3 + Dimethylacryloyl-CoA → ADP + Phosphate + H+ + 3-Methylglutaconyl-CoA  (cytosol)
   Genes: WP_100498799.1 or WP_100498801.1

Genes: WP_100499480.1, WP_100497486.1, WP_100499481.1, WP_100500384.1, WP_100500797.1, WP_100501027.1, WP_100500179.1, WP_100501732.1, WP_100501028.1, WP_100500154.1, WP_100499479.1, WP_232807016.1, WP_100499726.1, WP_198588421.1, WP_100499059.1, WP_232806712.1, WP_100497470.1, WP_100500257.1, WP_100501024.1, WP_100497695.1, WP_100498939.1, WP_100499094.1, WP_100499201.1, WP_100500153.1, WP_100500574.1, WP_100501735.1, WP_100498231.1, WP_100501772.1, WP_100499217.1, WP_100498798.1, WP_100500570.1, WP_100500034.1, WP_100500035.1, WP_100498799.1, WP_100498801.1, WP_100497410.1, WP_100497418.1, WP_100497441.1, WP_100500755.1, WP_269799561.1, WP_100499215.1, WP_100498968.1, WP_100500180.1, WP_100499040.1, WP_100499796.1, WP_100497617.1